Nicotinate and nicotinamide metabolism in Blastomonas sp. CACIA14H2
Subsystem of 1419876.0 (lanl/friendlyNets), a genome-scale metabolic model of Blastomonas sp. CACIA14H2. It holds 13 reactions and 14 genes.
The model file names no subsystems; reactions are grouped by the subsystem or pathway that their identifiers have in BiGG, VMH, KEGG or MetaCyc, so a group may be only a fragment of its pathway.

1. NAD+ phosphohydrolase, EC 3.6.1.22, 3.6.1.9
   H2O + NAD → AMP + 2 H+ + Nicotinamide ribonucleotide  (cytosol)
   Genes: ESZ86121.1

2. Nicotinamide ribonucleotide phosphohydrolase, EC 3.1.3.5
   Nicotinamide ribonucleotide + H2O → N-Ribosylnicotinamide + Phosphate  (cytosol)
   Genes: ESZ85567.1

3. Nicotinamide-D-ribonucleotide amidohydrolase, EC 3.5.1.42
   H2O + Nicotinamide ribonucleotide ⇌ NH3 + Nicotinate ribonucleotide  (cytosol)
   Genes: ESZ86495.1

4. Nicotinate D-ribonucleotide phosphohydrolase, EC 3.1.3.5
   Nicotinate ribonucleotide + H2O → Nicotinate D-ribonucleoside + Phosphate  (cytosol)
   Genes: ESZ85567.1 or ESZ86005.1 or ESZ88299.1

5. ATP:nicotinamide-nucleotide adenylyltransferase, EC 2.7.7.1, 2.7.7.18
   ATP + Nicotinate ribonucleotide ⇌ Deamido-NAD + PPi  (cytosol)
   Genes: ESZ89102.1

6. deamido-NAD+:ammonia ligase (AMP-forming), EC 6.3.1.5, 6.3.5.1
   ATP + NH3 + Deamido-NAD → NAD + PPi + AMP + 2 H+  (cytosol)
   Genes: ESZ86228.1

7. ATP:nicotinamide-nucleotide adenylyltransferase, EC 2.7.7.1, 2.7.7.18
   ATP + Nicotinamide ribonucleotide → NAD + PPi  (cytosol)
   Genes: ESZ89102.1

8. NADPH:NAD+ oxidoreductase (B-specific), EC 1.6.1.1, 1.6.1.2, 1.6.1.3
   NAD + NADPH ⇌ NADH + NADP  (cytosol)
   Genes: ESZ88914.1 or ESZ87422.1 or ESZ88915.1

9. ATP:NAD+ 2'-phosphotransferase, EC 2.7.1.23
   ATP + NAD → NADP + ADP + H+  (cytosol)
   Genes: ESZ87331.1

10. L-aspartate:oxygen oxidoreductase, EC 1.4.3.16
   O2 + L-Aspartate → H2O2 + H+ + Iminoaspartate  (cytosol)
   Genes: ESZ86022.1

11. glycerone phosphate:iminosuccinate alkyltransferase (cyclizing), EC 2.5.1.72
   Iminoaspartate + Glycerone-phosphate → Quinolinate + 2 H2O + Phosphate  (cytosol)
   Genes: ESZ85527.1

12. Nicotinate-nucleotide:pyrophosphate phosphoribosyltransferase (carboxylating), EC 2.4.2.19
   H+ + PRPP + Quinolinate → CO2 + PPi + Nicotinate ribonucleotide  (cytosol)
   Genes: ESZ87999.1

13. Nicotinate D-ribonucleotide:diphosphate phosphoribosyltransferase, EC 2.4.2.11
   PRPP + Niacin → PPi + Nicotinate ribonucleotide  (cytosol)